GCA_025148125.1 (dienerlab/2026_strain_course): acetate and ATP formation from acetyl-CoA I
Organism: an organism or community that the file does not name
3 reactions and 2 genes.

- Phosphate + Acetyl-CoA ⇌ CoA + Acetylphosphate in the cytosol. acetyl-CoA:phosphate acetyltransferase (EC 2.3.1.8), encoded by CP102267_1_1434.
- ATP + Acetate ⇌ ADP + Acetylphosphate in the cytosol. ATP:acetate phosphotransferase (EC 2.7.2.1), encoded by CP102267_1_1435.
- ATP + Propionate ⇌ ADP + Propionyl phosphate in the cytosol. ATP:propanoate phosphotransferase (EC 2.7.2.15, 2.7.2.1), encoded by CP102267_1_1435.

Genes: CP102267_1_1434, CP102267_1_1435